# Carbon metabolism - Bergeyella cardium
KEGG pathway bcad01200
Organism: Bergeyella cardium (Prokaryotes > Bacteria > Bacteroidota > Bergeyella)
Derived from the reference map by orthology, which does not show that the pathway is active here.
Class: Pathway map

[Glycolysis (Embden-Meyerhof pathway), glucose => pyruvate (module M00001, complete in this genome)]
1. alpha-D-Glucose => alpha-D-Glucose 6-phosphate. ATP + alpha-D-Glucose <=> ADP + alpha-D-Glucose 6-phosphate (R01786, EC 2.7.1.2). Catalysed by glucokinase: DBX24_00835.
2. alpha-D-Glucose 6-phosphate <=> D-Fructose 6-phosphate (R13199, EC 5.3.1.9). Catalysed by glucose-6-phosphate isomerase: DBX24_03060.
3. D-Fructose 6-phosphate => D-Fructose 1,6-bisphosphate. ATP + D-Fructose 6-phosphate <=> ADP + D-Fructose 1,6-bisphosphate (R00756, EC 2.7.1.11). Catalysed by 6-phosphofructokinase 1: pfkA (DBX24_00760).
4. D-Fructose 1,6-bisphosphate <=> Glycerone phosphate + D-Glyceraldehyde 3-phosphate (R01068, EC 4.1.2.13). Catalysed by fructose-bisphosphate aldolase, class II: fbaA (DBX24_04555).
5. Glycerone phosphate <=> D-Glyceraldehyde 3-phosphate. D-Glyceraldehyde 3-phosphate <=> Glycerone phosphate (R01015, EC 5.3.1.1). Catalysed by triosephosphate isomerase (TIM): DBX24_05305.
6. D-Glyceraldehyde 3-phosphate <=> 3-Phospho-D-glyceroyl phosphate. D-Glyceraldehyde 3-phosphate + Orthophosphate + NAD+ <=> 3-Phospho-D-glyceroyl phosphate + NADH + H+ (R01061, EC 1.2.1.12). Catalysed by glyceraldehyde 3-phosphate dehydrogenase (phosphorylating): gap (DBX24_00755).
7. 3-Phospho-D-glyceroyl phosphate <=> 3-Phospho-D-glycerate. ATP + 3-Phospho-D-glycerate <=> ADP + 3-Phospho-D-glyceroyl phosphate (R01512, EC 2.7.2.3). Catalysed by phosphoglycerate kinase: pgk (DBX24_04360).
8. 3-Phospho-D-glycerate <=> 2-Phospho-D-glycerate. 2-Phospho-D-glycerate <=> 3-Phospho-D-glycerate (R01518, EC 5.4.2.12). Catalysed by 2,3-bisphosphoglycerate-independent phosphoglycerate mutase: DBX24_07005.
9. 2-Phospho-D-glycerate <=> Phosphoenolpyruvate. 2-Phospho-D-glycerate <=> Phosphoenolpyruvate + H2O (R00658, EC 4.2.1.11). Catalysed by enolase 1/2/3: DBX24_03385.
10. Phosphoenolpyruvate => Pyruvate. ATP + Pyruvate <=> ADP + Phosphoenolpyruvate (R00200, EC 2.7.1.40). Catalysed by pyruvate kinase: pyk (DBX24_03125).

[Citrate cycle (TCA cycle, Krebs cycle) (module M00009, complete in this genome)]
1. Acetyl-CoA + Oxaloacetate <=> Citrate. Citrate + CoA <=> Acetyl-CoA + H2O + Oxaloacetate (R00351, EC 2.3.3.1). Catalysed by citrate synthase: DBX24_06410.
2. Citrate => Isocitrate. Citrate <=> cis-Aconitate + H2O (R01325, EC 4.2.1.3). Catalysed by aconitate hydratase: DBX24_02905. Then: Isocitrate <=> cis-Aconitate + H2O (R01900, EC 4.2.1.3). Catalysed by aconitate hydratase: DBX24_02905. Alternatively: Citrate <=> Isocitrate (R01324, EC 4.2.1.3). Catalysed by aconitate hydratase: DBX24_02905.
3. Isocitrate => 2-Oxoglutarate. Isocitrate + NADP+ <=> Oxalosuccinate + NADPH + H+ (R01899, EC 1.1.1.42). Catalysed by isocitrate dehydrogenase: DBX24_08590. Then: Oxalosuccinate <=> 2-Oxoglutarate + CO2 (R00268, EC 1.1.1.42). Catalysed by isocitrate dehydrogenase: DBX24_08590. Alternatively: Isocitrate + NADP+ <=> 2-Oxoglutarate + CO2 + NADPH + H+ (R00267, EC 1.1.1.42). Catalysed by isocitrate dehydrogenase: DBX24_08590.
4. 2-Oxoglutarate + Enzyme N6-(lipoyl)lysine => [Dihydrolipoyllysine-residue succinyltransferase] S-succinyldihydrolipoyllysine. 2-Oxoglutarate + Thiamin diphosphate <=> 3-Carboxy-1-hydroxypropyl-ThPP + CO2 (R00621, EC 1.2.4.2). Catalysed by 2-oxoglutarate dehydrogenase E1 component: DBX24_01795. Then: 3-Carboxy-1-hydroxypropyl-ThPP + Enzyme N6-(lipoyl)lysine <=> [Dihydrolipoyllysine-residue succinyltransferase] S-succinyldihydrolipoyllysine + Thiamin diphosphate (R03316, EC 1.2.4.2). Catalysed by 2-oxoglutarate dehydrogenase E1 component: DBX24_01795. Alternatively: 2-Oxoglutarate + Enzyme N6-(lipoyl)lysine <=> [Dihydrolipoyllysine-residue succinyltransferase] S-succinyldihydrolipoyllysine + CO2 (R01700, EC 1.2.4.2). Catalysed by 2-oxoglutarate dehydrogenase E1 component: DBX24_01795.
5. [Dihydrolipoyllysine-residue succinyltransferase] S-succinyldihydrolipoyllysine => Succinyl-CoA + Enzyme N6-(dihydrolipoyl)lysine. Succinyl-CoA + Enzyme N6-(dihydrolipoyl)lysine <=> CoA + [Dihydrolipoyllysine-residue succinyltransferase] S-succinyldihydrolipoyllysine (R02570, EC 2.3.1.61). Catalysed by 2-oxoglutarate dehydrogenase E2 component (dihydrolipoamide succinyltransferase): odhB (DBX24_01790), DBX24_07430.
6. Enzyme N6-(dihydrolipoyl)lysine => Enzyme N6-(lipoyl)lysine. Enzyme N6-(dihydrolipoyl)lysine + NAD+ <=> Enzyme N6-(lipoyl)lysine + NADH + H+ (R07618, EC 1.8.1.4). Catalysed by dihydrolipoyl dehydrogenase: lpdA (DBX24_02130), lpdA (DBX24_07740).
7. Succinyl-CoA <=> Succinate. ATP + Succinate + CoA <=> ADP + Orthophosphate + Succinyl-CoA (R00405, EC 6.2.1.5). Catalysed by succinyl-CoA synthetase alpha subunit: sucD (DBX24_07390); succinyl-CoA synthetase beta subunit: sucC (DBX24_01585).
8. Succinate <=> Fumarate. Quinone + Succinate <=> Hydroquinone + Fumarate (R02164, EC 1.3.5.1). Catalysed by succinate dehydrogenase flavoprotein subunit: sdhA (DBX24_02830); succinate dehydrogenase iron-sulfur subunit: DBX24_02835; succinate dehydrogenase cytochrome b subunit: DBX24_02825.
9. Fumarate <=> (S)-Malate. (S)-Malate <=> Fumarate + H2O (R01082, EC 4.2.1.2). Catalysed by fumarate hydratase, class II: fumC (DBX24_02920).
10. (S)-Malate <=> Oxaloacetate. (S)-Malate + NAD+ <=> Oxaloacetate + NADH + H+ (R00342, EC 1.1.1.37). Catalysed by malate dehydrogenase: DBX24_01840.

[Pentose phosphate pathway, non-oxidative phase, fructose-6P => ribose-5P (module M00007, complete in this genome)]
1. D-Fructose 6-phosphate + D-Glyceraldehyde 3-phosphate <=> D-Erythrose 4-phosphate + D-Xylulose 5-phosphate (R01067, EC 2.2.1.1). Catalysed by transketolase: DBX24_01990, DBX24_01995.
2. D-Erythrose 4-phosphate + D-Fructose 6-phosphate <=> Sedoheptulose 7-phosphate + D-Glyceraldehyde 3-phosphate. Sedoheptulose 7-phosphate + D-Glyceraldehyde 3-phosphate <=> D-Erythrose 4-phosphate + D-Fructose 6-phosphate (R08575, EC 2.2.1.2). Catalysed by transaldolase: fsa (DBX24_00410).
3. Sedoheptulose 7-phosphate + D-Glyceraldehyde 3-phosphate <=> D-Ribose 5-phosphate + D-Xylulose 5-phosphate (R01641, EC 2.2.1.1). Catalysed by transketolase: DBX24_01990, DBX24_01995.
4. D-Xylulose 5-phosphate <=> D-Ribulose 5-phosphate. D-Ribulose 5-phosphate <=> D-Xylulose 5-phosphate (R01529, EC 5.1.3.1). Catalysed by ribulose-phosphate 3-epimerase: DBX24_08585.
5. D-Ribulose 5-phosphate <=> D-Ribose 5-phosphate. D-Ribose 5-phosphate <=> D-Ribulose 5-phosphate (R01056, EC 5.3.1.6). Catalysed by ribose 5-phosphate isomerase B: rpiB (DBX24_04525).

[Glycine cleavage system (module M00621, complete in this genome)]
1. Glycine + Lipoylprotein <=> [Protein]-S8-aminomethyldihydrolipoyllysine + CO2 (R03425, EC 1.4.4.2). Catalysed by glycine cleavage system P protein (glycine dehydrogenase): gcvP (DBX24_05705).
2. [Protein]-S8-aminomethyldihydrolipoyllysine + Tetrahydrofolate <=> Dihydrolipoylprotein + 5,10-Methylenetetrahydrofolate + Ammonia (R04125, EC 2.1.2.10). Catalysed by glycine cleavage system T protein (aminomethyltransferase): gcvT (DBX24_02075).
3. Dihydrolipoylprotein => Lipoylprotein. Dihydrolipoylprotein + NAD+ <=> Lipoylprotein + NADH + H+ (R03815, EC 1.8.1.4). Catalysed by dihydrolipoyl dehydrogenase: lpdA.
4. From the substrate of step 2: Glycine + Tetrahydrofolate => Ammonia + 5,10-Methylenetetrahydrofolate. Glycine + Tetrahydrofolate + NAD+ <=> 5,10-Methylenetetrahydrofolate + Ammonia + CO2 + NADH + H+ (R01221, EC 1.4.1.27). Catalysed by glycine cleavage system P protein (glycine dehydrogenase): gcvP; dihydrolipoyl dehydrogenase: lpdA; glycine cleavage system T protein (aminomethyltransferase): gcvT; glycine cleavage system H protein: gcvH (DBX24_06830).

[Cysteine biosynthesis, serine => cysteine (module M00021, complete in this genome)]
1. L-Serine => O-Acetyl-L-serine. L-Serine + Acetyl-CoA <=> O-Acetyl-L-serine + CoA (R00586, EC 2.3.1.30). Catalysed by serine O-acetyltransferase: DBX24_05940, DBX24_06780.
2. O-Acetyl-L-serine + Hydrogen sulfide => L-Cysteine. O-Acetyl-L-serine + Hydrogen sulfide <=> L-Cysteine + Acetate (R00897, EC 2.5.1.47). Catalysed by cysteine synthase: cysK (DBX24_05945).

[Phosphate acetyltransferase-acetate kinase pathway, acetyl-CoA => acetate (module M00579, complete in this genome)]
1. Acetyl-CoA <=> Acetyl phosphate. Acetyl-CoA + Orthophosphate <=> CoA + Acetyl phosphate (R00230, EC 2.3.1.8). Catalysed by phosphate acetyltransferase: DBX24_04220.
2. Acetyl phosphate <=> Acetate. ATP + Acetate <=> ADP + Acetyl phosphate (R00315, EC 2.7.2.1). Catalysed by acetate kinase: DBX24_04225.

[Reductive pentose phosphate cycle (Calvin cycle) (module M00165, partly present)]
1. CO2 + D-Ribulose 1,5-bisphosphate => 3-Phospho-D-glycerate. Reaction R00024. No gene is listed for this step.
2. 3-Phospho-D-glycerate <=> 3-Phospho-D-glyceroyl phosphate. Reaction R01512 (pgk), as in step 7 of module M00001.
3. 3-Phospho-D-glyceroyl phosphate <=> D-Glyceraldehyde 3-phosphate. Reaction R01061 (gap), as in step 6 of module M00001.
4. D-Glyceraldehyde 3-phosphate <=> Glycerone phosphate. Reaction R01015 (DBX24_05305), as in step 5 of module M00001.
5. D-Glyceraldehyde 3-phosphate + Glycerone phosphate <=> D-Fructose 1,6-bisphosphate. Reaction R01068 (fbaA), as in step 4 of module M00001.
6. D-Fructose 1,6-bisphosphate => D-Fructose 6-phosphate. D-Fructose 1,6-bisphosphate + H2O <=> D-Fructose 6-phosphate + Orthophosphate (R00762, EC 3.1.3.11). Catalysed by fructose-1,6-bisphosphatase I: DBX24_06070.
7. D-Fructose 6-phosphate + D-Glyceraldehyde 3-phosphate <=> D-Erythrose 4-phosphate + D-Xylulose 5-phosphate. Reaction R01067 (DBX24_01990, DBX24_01995), as in step 1 of module M00007.
8. D-Erythrose 4-phosphate + Glycerone phosphate => Sedoheptulose 1,7-bisphosphate. Sedoheptulose 1,7-bisphosphate <=> Glycerone phosphate + D-Erythrose 4-phosphate (R01829, EC 4.1.2.13). Catalysed by fructose-bisphosphate aldolase, class II: fbaA.
9. From the product of step 7: D-Erythrose 4-phosphate + D-Fructose 6-phosphate <=> Sedoheptulose 7-phosphate + D-Glyceraldehyde 3-phosphate. Reaction R08575 (fsa), as in step 2 of module M00007.
10. From the product of step 8: Sedoheptulose 1,7-bisphosphate => Sedoheptulose 7-phosphate. Reaction R01845. No gene is listed for this step.
11. Sedoheptulose 7-phosphate + D-Glyceraldehyde 3-phosphate <=> D-Ribose 5-phosphate + D-Xylulose 5-phosphate. Reaction R01641 (DBX24_01990, DBX24_01995), as in step 3 of module M00007.
12. D-Ribose 5-phosphate <=> D-Ribulose 5-phosphate. Reaction R01056 (rpiB), as in step 5 of module M00007.
13. From the product of step 11: D-Xylulose 5-phosphate <=> D-Ribulose 5-phosphate. Reaction R01529 (DBX24_08585), as in step 4 of module M00007.
14. D-Ribulose 5-phosphate => D-Ribulose 1,5-bisphosphate. Reaction R01523. No gene is listed for this step.

[Serine biosynthesis, glycerate-3P => serine (module M00020, partly present)]
1. 3-Phospho-D-glycerate => 3-Phosphonooxypyruvate. 3-Phospho-D-glycerate + NAD+ <=> 3-Phosphonooxypyruvate + NADH + H+ (R01513, EC 1.1.1.95). Catalysed by D-3-phosphoglycerate dehydrogenase / 2-oxoglutarate reductase: DBX24_01120, DBX24_02990.
2. 3-Phosphonooxypyruvate => O-Phospho-L-serine. O-Phospho-L-serine + 2-Oxoglutarate <=> 3-Phosphonooxypyruvate + L-Glutamate (R04173, EC 2.6.1.52). Catalysed by phosphoserine aminotransferase: serC (DBX24_01125).
3. O-Phospho-L-serine => L-Serine. Reaction R00582. No gene is listed for this step.

[Further reactions]
  Acetyl-CoA => Malonyl-CoA. ATP + Acetyl-CoA + HCO3- <=> ADP + Orthophosphate + Malonyl-CoA (R00742, EC 6.4.1.2). Catalysed by acetyl-CoA carboxylase, biotin carboxylase subunit: accC (DBX24_04695); acetyl-CoA carboxylase carboxyl transferase subunit alpha: DBX24_02935; acetyl-CoA carboxylase carboxyl transferase subunit beta: accD (DBX24_03775); acetyl-CoA carboxylase biotin carboxyl carrier protein: accB (DBX24_04690).
  Acetoacetyl-CoA <=> Acetyl-CoA. 2 Acetyl-CoA <=> CoA + Acetoacetyl-CoA (R00238, EC 2.3.1.9). Catalysed by acetyl-CoA C-acetyltransferase: DBX24_07145.
  Hydrogen peroxide => Oxygen. 2 Hydrogen peroxide <=> Oxygen + 2 H2O (R00009, EC 1.11.1.6). Catalysed by catalase: DBX24_05565.
  Glycine => L-Serine. 5,10-Methylenetetrahydrofolate + Glycine + H2O <=> Tetrahydrofolate + L-Serine (R00945, EC 2.1.2.1). Catalysed by glycine hydroxymethyltransferase: DBX24_07325.
  10-Formyltetrahydrofolate => 5,10-Methenyltetrahydrofolate. 5,10-Methenyltetrahydrofolate + H2O <=> 10-Formyltetrahydrofolate + H+ (R01655, EC 3.5.4.9). Catalysed by methylenetetrahydrofolate dehydrogenase (NADP+) / methenyltetrahydrofolate cyclohydrolase: DBX24_05100.
  5,10-Methenyltetrahydrofolate => 5,10-Methylenetetrahydrofolate. 5,10-Methylenetetrahydrofolate + NADP+ <=> 5,10-Methenyltetrahydrofolate + NADPH (R01220, EC 1.5.1.5). Catalysed by methylenetetrahydrofolate dehydrogenase (NADP+) / methenyltetrahydrofolate cyclohydrolase: DBX24_05100.
  5,10-Methylenetetrahydrofolate => 5-Methyltetrahydrofolate. 5-Methyltetrahydrofolate + NAD+ <=> 5,10-Methylenetetrahydrofolate + NADH + H+ (R07168, EC 1.5.1.54). Catalysed by methylenetetrahydrofolate reductase (NADH): metF (DBX24_04940).
  Oxaloacetate => Phosphoenolpyruvate. ATP + Oxaloacetate <=> ADP + Phosphoenolpyruvate + CO2 (R00341, EC 4.1.1.49). Catalysed by phosphoenolpyruvate carboxykinase (ATP): pckA (DBX24_03810).
  (S)-Malate <=> Pyruvate + CO2. (S)-Malate + NADP+ <=> Pyruvate + CO2 + NADPH + H+ (R00216, EC 1.1.1.40). Catalysed by malate dehydrogenase (oxaloacetate-decarboxylating)(NADP+): DBX24_07060.
  D-Ribose 5-phosphate <=> 5-Phospho-alpha-D-ribose 1-diphosphate. ATP + D-Ribose 5-phosphate <=> AMP + 5-Phospho-alpha-D-ribose 1-diphosphate (R01049, EC 2.7.6.1). Catalysed by ribose-phosphate pyrophosphokinase: prs (DBX24_02865).
  (Z)-But-2-ene-1,2,3-tricarboxylate <=> (2S,3R)-3-Hydroxybutane-1,2,3-tricarboxylate. (2S,3R)-3-Hydroxybutane-1,2,3-tricarboxylate <=> (Z)-But-2-ene-1,2,3-tricarboxylate + H2O (R04425, EC 4.2.1.99). Catalysed by aconitate hydratase A / 2-methylisocitrate dehydratase: DBX24_02905.
  Pyruvate => Acetyl-CoA. Pyruvate + CoA + NAD+ <=> Acetyl-CoA + CO2 + NADH + H+ (R00209, EC 1.2.1.104). Catalysed by pyruvate dehydrogenase E1 component subunit alpha: pdhA (DBX24_07910); pyruvate dehydrogenase E1 component subunit beta: DBX24_03395; dihydrolipoyl dehydrogenase: lpdA; pyruvate dehydrogenase E2 component (dihydrolipoyllysine-residue acetyltransferase): DBX24_07915.
  2-Oxoglutarate => Succinyl-CoA. 2-Oxoglutarate + CoA + NAD+ <=> Succinyl-CoA + CO2 + NADH + H+ (R08549, EC 1.2.1.105). Catalysed by 2-oxoglutarate dehydrogenase E1 component: DBX24_01795; dihydrolipoyl dehydrogenase: lpdA; 2-oxoglutarate dehydrogenase E2 component (dihydrolipoamide succinyltransferase): odhB, DBX24_07430.
  alpha-D-Glucose 6-phosphate <=> beta-D-Fructose 6-phosphate (R02740, EC 5.3.1.9). Catalysed by glucose-6-phosphate isomerase: DBX24_03060.
  L-Serine => Ammonia + Pyruvate. L-Serine <=> Pyruvate + Ammonia (R00220, EC 4.3.1.17). Catalysed by L-serine dehydratase: DBX24_01900.

[Modules complete in this genome]
  Cysteine biosynthesis, serine => cysteine (M00021)
  Citrate cycle, first carbon oxidation, oxaloacetate => 2-oxoglutarate (M00010)
  Citrate cycle, second carbon oxidation, 2-oxoglutarate => oxaloacetate (M00011)
  Glycolysis, core module involving three-carbon compounds (M00002)
  PRPP biosynthesis, ribose-5P => PRPP (M00005)
  Glycolysis (Embden-Meyerhof pathway), glucose => pyruvate (M00001)
  Pentose phosphate pathway, non-oxidative phase, fructose-6P => ribose-5P (M00007)
  Citrate cycle (TCA cycle, Krebs cycle) (M00009)
  Glycine cleavage system (M00621)
  Phosphate acetyltransferase-acetate kinase pathway, acetyl-CoA => acetate (M00579)
  Pyruvate oxidation, pyruvate => acetyl-CoA (M00307)
